Path2Models BMID000000140417: Fatty acid elongation
Organism: Oceanithermus profundus (strain DSM 14977 / NBRC 100410 / VKM B-2274 / 506)
20 reactions and 9 genes.
The model assigns no subsystems; reactions are grouped by the KEGG pathway of their KEGG reaction, so a group may be only a fragment of its pathway. Arrows are two-way because the pipeline did not curate directions.

1. butanoyl-CoA:acetyl-CoA C-butanoyltransferase, EC 2.3.1.155, 2.3.1.16, 2.3.1.9
   CoA + 3-oxohexanoyl-CoA <-> acetyl-CoA(4-) + butanoyl-CoA  (intracellular)
   Genes: Ocepr_0905 or Ocepr_0934
   KEGG R01177

2. Hexanoyl-CoA:acetyl-CoA C-acyltransferase, EC 2.3.1.155, 2.3.1.16, 2.3.1.9
   CoA + 3-oxooctanoyl-CoA <-> acetyl-CoA(4-) + hexanoyl-CoA  (intracellular)
   Genes: Ocepr_0934
   KEGG R04747

3. Octanoyl-CoA:acetyl-CoA C-acyltransferase, EC 2.3.1.155, 2.3.1.16, 2.3.1.9
   CoA + 3-oxodecanoyl-CoA <-> acetyl-CoA(4-) + octanoyl-CoA(4-)  (intracellular)
   Genes: Ocepr_0934
   KEGG R03778

4. Decanoyl-CoA:acetyl-CoA C-acyltransferase, EC 2.3.1.155, 2.3.1.16, 2.3.1.9
   CoA + 3-oxolauroyl-CoA <-> acetyl-CoA(4-) + decanoyl-CoA  (intracellular)
   Genes: Ocepr_0934
   KEGG R04742

5. Lauroyl-CoA:acetyl-CoA C-acyltransferase, EC 2.3.1.155, 2.3.1.16, 2.3.1.9
   CoA + 3-oxotetradecanoyl-CoA <-> acetyl-CoA(4-) + lauroyl-CoA(4-)  (intracellular)
   Genes: Ocepr_0934
   KEGG R03858

6. myristoyl-CoA:acetylCoA C-myristoyltransferase, EC 2.3.1.155, 2.3.1.16, 2.3.1.9
   CoA + 3-oxopalmitoyl-CoA(4-) <-> acetyl-CoA(4-) + myristoyl-CoA(4-)  (intracellular)
   Genes: Ocepr_0934
   KEGG R03991

7. trans-Tetradec-2-enoyl-CoA reductase, EC 1.3.1.38, 1.3.1.8
   H(+) + NADPH + trans-tetradec-2-enoyl-CoA <-> myristoyl-CoA(4-) + NADP(+)  (intracellular)
   Genes: Ocepr_1721
   KEGG R03989

8. hexadecanoyl-CoA:NADP+ trans-2-oxidoreductase, EC 1.3.1.38, 1.3.1.8
   H(+) + (E)-hexadec-2-enoyl-CoA + NADPH <-> NADP(+) + palmitoyl-CoA  (intracellular)
   Genes: Ocepr_1721
   KEGG R01278

9. trans-Dodec-2-enoyl-CoA reductase, EC 1.3.1.38, 1.3.1.8
   H(+) + NADPH + trans-dodec-2-enoyl-CoA(4-) <-> lauroyl-CoA(4-) + NADP(+)  (intracellular)
   Genes: Ocepr_1721
   KEGG R03856

10. trans-Dec-2-enoyl-CoA reductase, EC 1.3.1.38, 1.3.1.8
   H(+) + trans-dec-2-enoyl-CoA + NADPH <-> decanoyl-CoA + NADP(+)  (intracellular)
   Genes: Ocepr_1721
   KEGG R04753

11. trans-Oct-2-enoyl-CoA reductase, EC 1.3.1.38, 1.3.1.8
   H(+) + NADPH + trans-oct-2-enoyl-CoA <-> octanoyl-CoA(4-) + NADP(+)  (intracellular)
   Genes: Ocepr_1721
   KEGG R03776

12. trans-Hex-2-enoyl-CoA reductase, EC 1.3.1.38, 1.3.1.8
   H(+) + NADPH + trans-hex-2-enoyl-CoA <-> NADP(+) + hexanoyl-CoA  (intracellular)
   Genes: Ocepr_1721
   KEGG R06985

13. Palmitoyl-CoA hydrolase, EC 3.1.2.2, 3.1.2.22
   H2O + palmitoyl-CoA <-> H(+) + palmitate + CoA  (intracellular)
   Genes: Ocepr_0931 or Ocepr_0932 or Ocepr_1215 or Ocepr_2193
   KEGG R01274

14. (S)-hydroxyhexanoyl-CoA:NAD+ oxidoreductase, EC 1.1.1.211, 1.1.1.35
   H(+) + NADH(2-) + 3-oxohexanoyl-CoA <-> (S)-3-hydroxyhexanoyl-CoA + NAD(+)  (intracellular)
   Genes: Ocepr_0933
   KEGG R04748

15. (S)-hydroxyoctanoyl-CoA:NAD+ oxidoreductase, EC 1.1.1.211, 1.1.1.35
   H(+) + NADH(2-) + 3-oxooctanoyl-CoA <-> (S)-3-hydroxyoctanoyl-CoA + NAD(+)  (intracellular)
   Genes: Ocepr_0933
   KEGG R04745

16. (S)-hydroxydecanoyl-CoA:NAD+ oxidoreductase, EC 1.1.1.211, 1.1.1.35
   H(+) + NADH(2-) + 3-oxodecanoyl-CoA <-> (S)-3-hydroxydecanoyl-CoA + NAD(+)  (intracellular)
   Genes: Ocepr_0933
   KEGG R04743

17. (S)-Hydroxydecanoyl-CoA hydro-lyase, EC 4.2.1.17, 4.2.1.74
   H2O + trans-dec-2-enoyl-CoA <-> (S)-3-hydroxydecanoyl-CoA  (intracellular)
   Genes: MetaCyc_GH5I_2040_MONOMER
   KEGG R04744

18. (S)-3-hydroxydodecanoyl-CoA:NAD+ oxidoreductase, EC 1.1.1.211, 1.1.1.35
   H(+) + NADH(2-) + 3-oxolauroyl-CoA <-> (S)-3-hydroxylauroyl-CoA + NAD(+)  (intracellular)
   Genes: Ocepr_0933
   KEGG R04741

19. (S)-3-Hydroxytetradecanoyl-CoA:NAD+ oxidoreductase, EC 1.1.1.211, 1.1.1.35
   H(+) + NADH(2-) + 3-oxotetradecanoyl-CoA <-> (S)-3-hydroxytetradecanoyl-CoA + NAD(+)  (intracellular)
   Genes: Ocepr_0933
   KEGG R04739

20. (S)-3-Hydroxyhexadecanoyl-CoA:NAD+ oxidoreductase, EC 1.1.1.211, 1.1.1.35
   H(+) + NADH(2-) + 3-oxopalmitoyl-CoA(4-) <-> NAD(+) + (S)-3-hydroxypalmitoyl-CoA  (intracellular)
   Genes: Ocepr_0933
   KEGG R04737

Genes: Ocepr_0905, Ocepr_0934, Ocepr_0933, Ocepr_1721, Ocepr_0931, Ocepr_0932, Ocepr_1215, Ocepr_2193, MetaCyc_GH5I_2040_MONOMER